Cardiolipin Biosynthesis CL(a-13:0/i-18:0/a-13:0/a-13:0)[rac] (SMP0460438)

Organism: Homo sapiens
Category: Metabolite Pathway / Metabolic

Reactions among these elements:
1. Dihydroxyacetone phosphate + NADH => Glycerol 3-phosphate + NAD; enzyme: Glycerol-3-phosphate dehydrogenase [NAD(+)], cytoplasmic (GPD1)
2. Anteisotridecanoyl-CoA + Glycerol 3-phosphate => Coenzyme A + LysoPA(a-13:0/0:0); enzyme: Glycerol-3-phosphate acyltransferase (GPAM)
3. LysoPA(a-13:0/0:0) + Isooctadecanoyl-CoA => PA(a-13:0/i-18:0) + Coenzyme A; enzyme: 1-Acyl-sn-glycerol-3-phosphate acyltransferase epsilon (AGPAT5)
4. Cytidine triphosphate + PA(a-13:0/i-18:0) => Pyrophosphate + CDP-DG(a-13:0/i-18:0); enzyme: Phosphatidate cytidylyltransferase 2 (CDS2)
5. CDP-DG(a-13:0/i-18:0) + Glycerol 3-phosphate => PGP(a-13:0/i-18:0) + Cytidine monophosphate; enzyme: CDP-diacylglycerol--glycerol-3-phosphate 3-phosphatidyltransferase, mitochondrial (PGS1)

Proteins:
Glycerol-3-phosphate dehydrogenase [NAD(+)], cytoplasmic (GPD1, P21695); 1-Acyl-sn-glycerol-3-phosphate acyltransferase epsilon (AGPAT5, Q9NUQ2); Phosphatidate cytidylyltransferase 2 (CDS2, O95674); CDP-diacylglycerol--glycerol-3-phosphate 3-phosphatidyltransferase, mitochondrial (PGS1, Q32NB8); Phosphatidylglycerophosphatase and protein-tyrosine phosphatase 1 (PTPMT1, Q8WUK0); Cardiolipin synthase (CRLS1, Q9UJA2); Glycerol-3-phosphate acyltransferase

Genes in the diagram:
GPAM

Metabolites:
Anteisotridecanoyl-CoA; CDP-DG(a-13:0/a-13:0); CDP-DG(a-13:0/i-18:0); Coenzyme A; Cytidine monophosphate; Cytidine triphosphate; Dihydroxyacetone phosphate; Glycerol 3-phosphate; Hydrogen Ion; Isooctadecanoyl-CoA; LysoPA(a-13:0/0:0); NAD; NADH; PA(a-13:0/i-18:0); PG(16:0/16:0); PGP(a-13:0/i-18:0); Phosphate; Pyrophosphate; Water

Description:
Cardiolipin (CL) is an important component of the inner mitochondrial membrane where it constitutes about 20% of the total lipid composition. It is essential for the optimal function of numerous enzymes that are involved in mitochondrial energy metabolism (Wikipedia). Cardiolipin biosynthesis occurs mainly in the mitochondria, but there also exists an alternative synthesis route for CDP-diacylglycerol that takes place in the endoplasmic reticulum. This second route may supplement this pathway. All membrane-localized enzymes are coloured dark green in the image. First, dihydroxyacetone phosphate (or glycerone phosphate) from glycolysis is used by the cytosolic enzyme glycerol-3-phosphate dehydrogenase [NAD(+)] to synthesize sn-glycerol 3-phosphate. Second, the mitochondrial outer membrane enzyme glycerol-3-phosphate acyltransferase esterifies an acyl-group to the sn-1 position of sn-glycerol 3-phosphate to form 1-acyl-sn-glycerol 3-phosphate (lysophosphatidic acid or LPA). Third, the enzyme 1-acyl-sn-glycerol-3-phosphate acyltransferase converts LPA into phosphatidic acid (PA or 1,2-diacyl-sn-glycerol 3-phosphate) by esterifying an acyl-group to the sn-2 position of the glycerol backbone. PA is then transferred to the inner mitochondrial membrane to continue cardiolipin synthesis. Fourth, magnesium-dependent phosphatidate cytidylyltransferase catalyzes the conversion of PA into CDP-diacylglycerol. Fifth, CDP-diacylglycerol--glycerol-3-phosphate 3-phosphatidyltransferase synthesizes phosphatidylglycerophosphate (PGP). Sixth, phosphatidylglycerophosphatase and protein-tyrosine phosphatase dephosphorylates PGP to form phosphatidylglycerol (PG). Last, cardiolipin synthase catalyzes the synthesis of cardiolipin by transferring a phosphatidyl group from a second CDP-diacylglycerol to PG. It requires a divalent metal cation cofactor.

References:
PMID 16678169, PMID 21173190, PMID 22409430, PMID 16460752, PMID 24549054, PMID 7772607, PMID 14702039, PMID 17974005